KBase model GCF_000738435.1: Carotenoid biosynthesis
Organism: Planktomarina temperata RCA23
3 reactions and 1 gene.
The model file names no subsystems; reactions are grouped by the subsystem or pathway that their identifiers have in BiGG, VMH, KEGG or MetaCyc, so a group may be only a fragment of its pathway.

1. Geranylgeranyl-diphosphate:geranylgeranyl-diphosphate geranylgeranyltransferase, EC 2.5.1.32, 2.5.1.99
   2 Geranylgeranyl diphosphate → PPi + H+ + Prephytoene diphosphate  (cytosol)
   Genes: RCA23_RS15070
   KEGG R02065

2. prephytoene diphosphate:geranylgeranyl-diphosphate geranylgeranyltransferase, EC 2.5.1.32
   Prephytoene diphosphate → PPi + H+ + 15-cis-Phytoene  (cytosol)
   Genes: RCA23_RS15070
   KEGG R04218

3. prephytoene diphosphate:geranylgeranyl-diphosphate geranylgeranyltransferase, EC 2.5.1.32
   Prephytoene diphosphate → PPi + H+ + Phytoene  (cytosol)
   Genes: RCA23_RS15070
   KEGG R07270